A KEGG organism pathway
Organism: Candidatus Palibaumannia cicadellinicola BGSS (Prokaryotes > Bacteria > other Gammaproteobacteria > Palibaumannia)
The steps and any description are KEGG's general ones. This genome's genes are matched to them by orthology.
Only part of this genome's gene assignments is listed here.

## Reaction sequence 1 (genes listed for only part of it)
(1) CO2 + D-Ribulose 1,5-bisphosphate => 3-Phospho-D-glycerate. Reaction R00024.
(2) 3-Phospho-D-glycerate => 3-Phospho-D-glyceroyl phosphate. ATP + 3-Phospho-D-glycerate <=> ADP + 3-Phospho-D-glyceroyl phosphate (R01512, EC 2.7.2.3). Catalysed by phosphoglycerate kinase: IM45_1411.
(3) 3-Phospho-D-glyceroyl phosphate => D-Glyceraldehyde 3-phosphate. D-Glyceraldehyde 3-phosphate + Orthophosphate + NAD+ <=> 3-Phospho-D-glyceroyl phosphate + NADH + H+ (R01061, EC 1.2.1.12). Catalysed by glyceraldehyde 3-phosphate dehydrogenase (phosphorylating): IM45_986.
(4) D-Glyceraldehyde 3-phosphate <=> Glycerone phosphate (R01015, EC 5.3.1.1). Catalysed by triosephosphate isomerase (TIM): IM45_381.
(5) D-Glyceraldehyde 3-phosphate + Glycerone phosphate => D-Fructose 1,6-bisphosphate. D-Fructose 1,6-bisphosphate <=> Glycerone phosphate + D-Glyceraldehyde 3-phosphate (R01068, EC 4.1.2.13). Catalysed by fructose-bisphosphate aldolase, class II: IM45_1413.
(6) D-Fructose 1,6-bisphosphate => D-Fructose 6-phosphate. Reaction R00762.
(7) D-Fructose 6-phosphate + D-Glyceraldehyde 3-phosphate <=> D-Erythrose 4-phosphate + D-Xylulose 5-phosphate (R01067, EC 2.2.1.1). Catalysed by transketolase: IM45_183.
(8) D-Erythrose 4-phosphate + Glycerone phosphate => Sedoheptulose 1,7-bisphosphate. Sedoheptulose 1,7-bisphosphate <=> Glycerone phosphate + D-Erythrose 4-phosphate (R01829, EC 4.1.2.13). Catalysed by fructose-bisphosphate aldolase, class II: IM45_1413.
(9) From the product of step 7: D-Erythrose 4-phosphate + D-Fructose 6-phosphate => Sedoheptulose 7-phosphate + D-Glyceraldehyde 3-phosphate. Sedoheptulose 7-phosphate + D-Glyceraldehyde 3-phosphate <=> D-Erythrose 4-phosphate + D-Fructose 6-phosphate (R08575, EC 2.2.1.2). Catalysed by transaldolase: IM45_185.
(10) From the product of step 8: Sedoheptulose 1,7-bisphosphate => Sedoheptulose 7-phosphate. Reaction R01845.
(11) Sedoheptulose 7-phosphate + D-Glyceraldehyde 3-phosphate <=> D-Ribose 5-phosphate + D-Xylulose 5-phosphate (R01641, EC 2.2.1.1). Catalysed by transketolase: IM45_183.
(12) D-Ribose 5-phosphate <=> D-Ribulose 5-phosphate (R01056, EC 5.3.1.6). Catalysed by ribose 5-phosphate isomerase A: IM45_1415.
(13) From the product of step 11: D-Xylulose 5-phosphate => D-Ribulose 5-phosphate. D-Ribulose 5-phosphate <=> D-Xylulose 5-phosphate (R01529, EC 5.1.3.1). Catalysed by ribulose-phosphate 3-epimerase: IM45_055.
(14) D-Ribulose 5-phosphate => D-Ribulose 1,5-bisphosphate. Reaction R01523.

## Further reactions
* Oxaloacetate => Phosphoenolpyruvate. ATP + Oxaloacetate <=> ADP + Phosphoenolpyruvate + CO2 (R00341, EC 4.1.1.49). Catalysed by phosphoenolpyruvate carboxykinase (ATP): IM45_029.

Name of this pathway: Carbon fixation in photosynthetic organisms - Candidatus Palibaumannia cicadellinicola BGSS
KEGG pathway bcib00710
Class: Metabolism > Energy metabolism
